De Novo Triacylglycerol Biosynthesis TG(15:0/20:0/20:1(11Z)) (SMP0017033, PW017908)

Organism: Homo sapiens
Category: Metabolite Pathway / Metabolic

Reactions and transport
1. NADH + Dihydroxyacetone phosphate + Hydrogen Ion => NAD + Glycerol 3-phosphate; enzyme: Glycerol-3-phosphate dehydrogenase [NAD(+)], cytoplasmic (GPD1)
2. Pentadecanoyl-CoA + Glycerol 3-phosphate => Coenzyme A + LPA(15:0/0:0); enzyme: Glycerol-3-phosphate acyltransferase 1, mitochondrial (GPAM)
3. Eicosanoyl-CoA + LPA(15:0/0:0) => Coenzyme A + PA(15:0/20:0); enzyme: 1-acyl-sn-glycerol-3-phosphate acyltransferase alpha (AGPAT1)
4. Water + PA(15:0/20:0) => Phosphate + DG(15:0/20:0/0:0); enzyme: Phosphatidate phosphatase LPIN1 (LPIN1)
5. Gondoyl-CoA + DG(15:0/20:0/0:0) => Coenzyme A + TG(15:0/20:0/20:1(11Z)); enzyme: Diacylglycerol O-acyltransferase 1 (DGAT1)

Linked pathways
Glycolysis via Dihydroxyacetone phosphate

Proteins
Glycerol-3-phosphate acyltransferase 1, mitochondrial (GPAM, Q9HCL2); Glycerol-3-phosphate dehydrogenase [NAD(+)], cytoplasmic (GPD1, P21695); 1-acyl-sn-glycerol-3-phosphate acyltransferase alpha (AGPAT1, Q99943); Diacylglycerol O-acyltransferase 1 (DGAT1, O75907); Phosphatidate phosphatase LPIN1 (LPIN1, Q14693)

Metabolites
Coenzyme A; DG(15:0/20:0/0:0); Dihydroxyacetone phosphate; Eicosanoyl-CoA; Glycerol 3-phosphate; Gondoyl-CoA; Hydrogen Ion; LPA(15:0/0:0); NAD; NADH; PA(15:0/20:0); Pentadecanoyl-CoA; Phosphate; TG(15:0/20:0/20:1(11Z)); Water

Summary
A triglyceride (TG, triacylglycerol, TAG, or triacylglyceride) is an ester derived from glycerol and three fatty acids. Triglycerides are the main constituents of body fat in humans and other animals, as well as vegetable fat. They are also present in the blood to enable the bidirectional transference of adipose fat and blood glucose from the liver, and are a major component of human skin oils. (Wikipedia) De novo biosynthesis of triglycerides is also known as the phosphatidic acid pathway, and it is mainly associated with the liver and adipose tissue. All membrane-localized enzymes are coloured dark green in the image. First, dihydroxyacetone phosphate (or glycerone phosphate) from glycolysis is used by the cytosolic enzyme glycerol-3-phosphate dehydrogenase [NAD(+)] to synthesize sn-glycerol 3-phosphate. Second, the mitochondrial outer membrane enzyme glycerol-3-phosphate acyltransferase esterifies an acyl-group to the sn-1 position of sn-glycerol 3-phosphate to form 1-acyl-sn-glycerol 3-phosphate (lysophosphatidic acid or LPA). The next three steps are localized to the endoplasmic reticulum membrane. The enzyme 1-acyl-sn-glycerol-3-phosphate acyltransferase converts LPA into phosphatidic acid (1,2-diacyl-sn-glycerol 3-phosphate) by esterifying an acyl-group to the sn-2 position of the glycerol backbone. Next, magnesium-dependent phosphatidate phosphatase catalyzes the conversion of phosphatidic acid into diacylglycerol. Last, the enzyme diacylglycerol O-acyltransferase synthesizes triacylglycerol from diacylglycerol and a fatty acyl-CoA.

References
PMID 18238778, PMID 21873652, PMID 16214399, PMID 8944226, PMID 24549054, PMID 7772607, PMID 14702039, PMID 17974005